One subsystem of EMBL GEMs Ochrobactrum anthropi ATCC 49188, a genome-scale metabolic model of Ochrobactrum anthropi ATCC 49188: 57 reactions and 30 genes.
The model file names no subsystems; reactions are grouped by the subsystem or pathway that their identifiers have in BiGG, VMH, KEGG or MetaCyc, so a group may be only a fragment of its pathway.

1. Acyl-CoA dehydrogenase (butanoyl-CoA), EC 1.3.99.3
   Butanoyl-CoA + FAD <-> Crotonoyl-CoA + FADH2  (cytosol)
   Genes: WP_012090804.1 or WP_012091853.1 or WP_012092549.1 or WP_012093353.1

2. 3-hydroxyacyl-CoA dehydratase (3-hydroxybutanoyl-CoA), EC 4.2.1.55
   (S)-3-Hydroxybutanoyl-CoA <-> Crotonoyl-CoA + H2O  (cytosol)
   Genes: IR196_RS22715 [WP_010657808_1] or WP_011983006.1 or WP_012093352.1 or WP_012093355.1

3. Acyl-CoA dehydrogenase (hexanoyl-CoA), EC 1.3.99.3
   FAD + Hexanoyl-CoA (n-C6:0CoA) <-> FADH2 + Trans-Hex-2-enoyl-CoA  (cytosol)
   Genes: WP_012090804.1 or WP_012091853.1 or WP_012092549.1 or WP_012093353.1

4. 3-hydroxyacyl-CoA dehydratase (3-hydroxyhexanoyl-CoA), EC 4.2.1.74
   (S)-3-Hydroxyhexanoyl-CoA <-> H2O + Trans-Hex-2-enoyl-CoA  (cytosol)
   Genes: IR196_RS22715 [WP_010657808_1] or WP_011983006.1 or WP_012093352.1

5. Acyl-CoA dehydrogenase (octanoyl-CoA), EC 1.3.99.3
   FAD + Octanoyl-CoA (n-C8:0CoA) <-> FADH2 + Trans-Oct-2-enoyl-CoA  (cytosol)
   Genes: WP_012090804.1 or WP_012091853.1 or WP_012093353.1

6. 3-hydroxyacyl-CoA dehydratase (3-hydroxyoctanoyl-CoA), EC 4.2.1.74
   (S)-3-Hydroxyoctanoyl-CoA <-> H2O + Trans-Oct-2-enoyl-CoA  (cytosol)
   Genes: IR196_RS22715 [WP_010657808_1] or WP_011983006.1 or WP_012093352.1

7. Acyl-CoA dehydrogenase (dodecanoyl-CoA), EC 1.3.99.3
   Dodecanoyl-CoA (n-C12:0CoA) + FAD -> Trans-Dodec-2-enoyl-CoA + FADH2  (cytosol)
   Genes: WP_012090804.1 or WP_012091853.1 or WP_012093353.1

8. 3-hydroxyacyl-CoA dehydratase (3-hydroxydodecanoyl-CoA), EC 4.2.1.74
   (S)-3-Hydroxydodecanoyl-CoA <-> Trans-Dodec-2-enoyl-CoA + H2O  (cytosol)
   Genes: IR196_RS22715 [WP_010657808_1] or WP_011983006.1 or WP_012093352.1

9. Acyl-CoA dehydrogenase (tetradecanoyl-CoA), EC 1.3.99.3
   FAD + Tetradecanoyl-CoA (n-C14:0CoA) <-> FADH2 + Trans-Tetradec-2-enoyl-CoA  (cytosol)
   Genes: WP_012090804.1 or WP_012091853.1 or WP_012093353.1

10. 3-cis-2-trans-enoyl-CoA isomerase, EC 5.3.3.8
   Tetradecenoyl-CoA (n-C14:1CoA) <-> Trans-Tetradec-2-enoyl-CoA  (cytosol)
   Genes: WP_011983006.1 or WP_012093352.1

11. 3-hydroxyacyl-CoA dehydratase (3-hydroxytetradecanoyl-CoA), EC 4.2.1.74
   (S)-3-Hydroxytetradecanoyl-CoA <-> H2O + Trans-Tetradec-2-enoyl-CoA  (cytosol)
   Genes: IR196_RS22715 [WP_010657808_1] or WP_011983006.1 or WP_012093352.1

12. Acyl-CoA dehydrogenase (octadecanoyl-CoA)
   FAD + Stearoyl-CoA (n-C18:0CoA) <-> FADH2 + Trans-Octadec-2-enoyl-CoA  (cytosol)
   Genes: WP_012090804.1 or WP_012091853.1 or WP_012093353.1

13. 3-cis-2-trans-enoyl-CoA isomerase, EC 5.3.3.8
   Octadecenoyl-CoA (n-C18:1CoA) <-> Trans-Octadec-2-enoyl-CoA  (cytosol)
   Genes: WP_011983006.1 or WP_012093352.1

14. 3-hydroxyacyl-CoA dehydratase (3-hydroxyoctadecanoyl-CoA), EC 4.2.1.134
   (S)-3-Hydroxyoctadecanoyl-CoA <-> H2O + Trans-Octadec-2-enoyl-CoA  (cytosol)
   Genes: WP_011983006.1 or WP_012093352.1

15. 3-cis-2-trans-enoyl-CoA isomerase, EC 5.3.3.8
   Hexadecenoyl-CoA (n-C16:1CoA) <-> Trans-Hexadec-2-enoyl-CoA  (cytosol)
   Genes: WP_011983006.1 or WP_012093352.1

16. Acyl-CoA dehydrogenase (hexadecanoyl-CoA), EC 1.3.99.3
   FAD + Palmitoyl-CoA (n-C16:0CoA) <-> FADH2 + Trans-Hexadec-2-enoyl-CoA  (cytosol)
   Genes: WP_012090804.1 or WP_012091853.1 or WP_012093353.1

17. 3-hydroxyacyl-CoA dehydratase (3-hydroxyhexadecanoyl-CoA), EC 4.2.1.74
   (S)-3-Hydroxyhexadecanoyl-CoA <-> H2O + Trans-Hexadec-2-enoyl-CoA  (cytosol)
   Genes: IR196_RS22715 [WP_010657808_1] or WP_011983006.1 or WP_012093352.1

18. Acetyl-CoA C-acetyltransferase, EC 2.3.1.9
   2 Acetyl-CoA <-> Acetoacetyl-CoA + CoA  (cytosol)
   Genes: WP_012091279.1 or WP_012093093.1 or WP_012093366.1

19. 3-hydroxyacyl-CoA dehydrogenase (acetoacetyl-CoA), EC 1.1.1.35
   Acetoacetyl-CoA + H+ + NADH <-> (S)-3-Hydroxybutanoyl-CoA + NAD+  (cytosol)
   Genes: WP_011983006.1 or WP_040129078.1

20. 3-hydroxyacyl-CoA dehydrogenase (acetoacetyl-CoA), EC 1.1.1.35
   (S)-3-Hydroxybutanoyl-CoA + NAD+ -> Acetoacetyl-CoA + H+ + NADH  (cytosol)
   Genes: WP_011983006.1 or WP_012092551.1 or WP_012093355.1

21. 3-ketoacyl-CoA thiolase, EC 2.3.1.9
   Acetoacetyl-CoA + CoA -> 2 Acetyl-CoA  (cytosol)
   Genes: WP_012092550.1

22. Acetyl-CoA C-acyltransferase (butanoyl-CoA) (r), EC 2.3.1.9
   Acetyl-CoA + Butanoyl-CoA <-> 3-Oxohexanoyl-CoA + CoA  (cytosol)
   Genes: WP_012093366.1

23. 3-hydroxyacyl-CoA dehydrogenase (3-oxohexanoyl-CoA), EC 1.1.1.35
   3-Oxohexanoyl-CoA + H+ + NADH <-> (S)-3-Hydroxyhexanoyl-CoA + NAD+  (cytosol)
   Genes: WP_011983006.1 or WP_040129078.1

24. 3-hydroxyacyl-CoA dehydrogenase (3-oxohexanoyl-CoA), EC 1.1.1.35
   (S)-3-Hydroxyhexanoyl-CoA + NAD+ -> 3-Oxohexanoyl-CoA + H+ + NADH  (cytosol)
   Genes: WP_011983006.1 or WP_012092551.1

25. Acetyl-CoA C-acyltransferase (hexanoyl-CoA) (r), EC 2.3.1.9
   Acetyl-CoA + Hexanoyl-CoA (n-C6:0CoA) <-> 3-Oxooctanoyl-CoA + CoA  (cytosol)
   Genes: WP_012093366.1

26. 3-hydroxyacyl-CoA dehydrogenase (3-oxooctanoyl-CoA), EC 1.1.1.35
   3-Oxooctanoyl-CoA + H+ + NADH <-> (S)-3-Hydroxyoctanoyl-CoA + NAD+  (cytosol)
   Genes: WP_011983006.1 or WP_040129078.1

27. 3-hydroxyacyl-CoA dehydrogenase (3-oxooctanoyl-CoA), EC 1.1.1.35
   (S)-3-Hydroxyoctanoyl-CoA + NAD+ -> 3-Oxooctanoyl-CoA + H+ + NADH  (cytosol)
   Genes: WP_011983006.1 or WP_012092551.1

28. Acetyl-CoA C-acyltransferase (octanoyl-CoA) (r), EC 2.3.1.9
   Acetyl-CoA + Octanoyl-CoA (n-C8:0CoA) <-> 3-Oxodecanoyl-CoA + CoA  (cytosol)
   Genes: WP_012093366.1

29. 3-hydroxyacyl-CoA dehydrogenase (3-oxodecanoyl-CoA), EC 1.1.1.35
   3-Oxodecanoyl-CoA + H+ + NADH <-> (S)-3-Hydroxydecanoyl-CoA + NAD+  (cytosol)
   Genes: WP_011983006.1 or WP_040129078.1

30. 3-hydroxyacyl-CoA dehydratase (3-hydroxydecanoyl-CoA), EC 4.2.1.74
   (S)-3-Hydroxydecanoyl-CoA <-> Trans-Dec-2-enoyl-CoA + H2O  (cytosol)
   Genes: IR196_RS22715 [WP_010657808_1] or WP_011983006.1 or WP_012093352.1

31. Acyl-CoA dehydrogenase (decanoyl-CoA), EC 1.3.99.3
   Decanoyl-CoA (n-C10:0CoA) + FAD <-> Trans-Dec-2-enoyl-CoA + FADH2  (cytosol)
   Genes: WP_012090804.1 or WP_012091853.1 or WP_012093353.1

32. 3-hydroxyacyl-CoA dehydrogenase (3-oxodecanoyl-CoA), EC 1.1.1.35
   (S)-3-Hydroxydecanoyl-CoA + NAD+ -> 3-Oxodecanoyl-CoA + H+ + NADH  (cytosol)
   Genes: WP_011983006.1 or WP_012092551.1

33. Acetyl-CoA C-acyltransferase (dodecanoyl-CoA) (r), EC 2.3.1.9
   Acetyl-CoA + Dodecanoyl-CoA (n-C12:0CoA) <-> 3-Oxotetradecanoyl-CoA + CoA  (cytosol)
   Genes: WP_012093366.1

34. 3-hydroxyacyl-CoA dehydrogenase (3-oxotetradecanoyl-CoA), EC 1.1.1.35
   3-Oxotetradecanoyl-CoA + H+ + NADH <-> (S)-3-Hydroxytetradecanoyl-CoA + NAD+  (cytosol)
   Genes: WP_011983006.1 or WP_040129078.1

35. 3-hydroxyacyl-CoA dehydrogenase (3-oxotetradecanoyl-CoA), EC 1.1.1.35
   (S)-3-Hydroxytetradecanoyl-CoA + NAD+ -> 3-Oxotetradecanoyl-CoA + H+ + NADH  (cytosol)
   Genes: WP_011983006.1 or WP_012092551.1

36. Acetyl-CoA C-acyltransferase (tetradecanoyl-CoA) (r), EC 2.3.1.9
   Acetyl-CoA + Tetradecanoyl-CoA (n-C14:0CoA) <-> 3-Oxohexadecanoyl-CoA + CoA  (cytosol)
   Genes: WP_012093366.1

37. 3-hydroxyacyl-CoA dehydrogenase (3-oxohexadecanoyl-CoA), EC 1.1.1.35
   3-Oxohexadecanoyl-CoA + H+ + NADH <-> (S)-3-Hydroxyhexadecanoyl-CoA + NAD+  (cytosol)
   Genes: WP_011983006.1 or WP_040129078.1

38. 3-hydroxyacyl-CoA dehydrogenase (3-oxohexadecanoyl-CoA), EC 1.1.1.35
   (S)-3-Hydroxyhexadecanoyl-CoA + NAD+ -> 3-Oxohexadecanoyl-CoA + H+ + NADH  (cytosol)
   Genes: WP_011983006.1 or WP_012092551.1

39. Acetyl-CoA acyltransferase (hexadecanoyl-CoA), (r)
   3-Oxooctadecanoyl-CoA + CoA <-> Acetyl-CoA + Palmitoyl-CoA (n-C16:0CoA)  (cytosol)
   Genes: WP_012093366.1

40. Acetyl-CoA carboxylase, EC 6.4.1.2
   Acetyl-CoA + ATP + Bicarbonate -> ADP + H+ + Malonyl-CoA + Phosphate  (cytosol)
   Genes: WP_010657619.1 and accC [WP_010661263_1] and WP_012091042.1 and WP_012092148.1

41. Malonyl-CoA-ACP transacylase, EC 2.3.1.86
   Acyl carrier protein + Malonyl-CoA <-> CoA + Malonyl-[acyl-carrier protein]  (cytosol)
   Genes: WP_012090838.1

42. Fatty acid biosynthesis (n-C12:0)
   Acetoacetyl-ACP + 14 H+ + 4 Malonyl-[acyl-carrier protein] + 10 NADPH -> 4 Acyl carrier protein + 4 CO2 + Dodecanoyl-ACP (n-C12:0ACP) + 5 H2O + 10 NADP+  (cytosol)
   Genes: (fabI [WP_010657782_1] and fabA [WP_010657784_1] and fabF [WP_010658390_1] and WP_012090839.1) or (fabI [WP_010657782_1] and fabA [WP_010657784_1] and WP_012090839.1 and WP_012090986.1) or (fabI [WP_010657782_1] and fabF [WP_010658390_1] and fabZ [WP_010659985_1] and WP_012090839.1) or (fabI [WP_010657782_1] and fabZ [WP_010659985_1] and WP_012090839.1 and WP_012090986.1)

43. Acetyl-CoA ACP transacylase, EC 2.3.1.86
   Acyl carrier protein + Acetyl-CoA <-> Acetyl-ACP + CoA  (cytosol)
   Genes: fabF [WP_010658390_1] or IR196_RS13645 [WP_010661101_1] or WP_011982569.1 or WP_012090986.1 or (IR196_RS12240 [WP_002963616_1] and IR196_RS13645 [WP_010661101_1])

44. Beta-ketoacyl-ACP synthase, EC 2.3.1.86
   Acetyl-ACP + H+ + Malonyl-[acyl-carrier protein] -> Acyl carrier protein + Acetoacetyl-ACP + CO2  (cytosol)
   Genes: fabF [WP_010658390_1] or IR196_RS13645 [WP_010661101_1] or IR196_RS14405 [WP_010661218_1] or WP_012090986.1

45. Fatty acid biosynthesis (n-C14:0)
   Acetoacetyl-ACP + 17 H+ + 5 Malonyl-[acyl-carrier protein] + 12 NADPH -> 5 Acyl carrier protein + 5 CO2 + 6 H2O + Myristoyl-ACP (n-C14:0ACP) + 12 NADP+  (cytosol)
   Genes: (fabI [WP_010657782_1] and fabA [WP_010657784_1] and fabF [WP_010658390_1] and WP_012090839.1) or (fabI [WP_010657782_1] and fabA [WP_010657784_1] and WP_012090839.1 and WP_012090986.1) or (fabI [WP_010657782_1] and fabF [WP_010658390_1] and fabZ [WP_010659985_1] and WP_012090839.1) or (fabI [WP_010657782_1] and fabZ [WP_010659985_1] and WP_012090839.1 and WP_012090986.1) or (IR196_RS10300 [WP_010657966_1] and fabI [WP_010658356_1] and fabZ [WP_010659985_1] and IR196_RS14405 [WP_010661218_1])

46. Fatty acid biosynthesis (n-C14:1)
   Acetoacetyl-ACP + 16 H+ + 5 Malonyl-[acyl-carrier protein] + 11 NADPH -> 5 Acyl carrier protein + 5 CO2 + 6 H2O + 11 NADP+ + Cis-tetradec-7-enoyl-[acyl-carrier protein] (n-C14:1)  (cytosol)
   Genes: fabI [WP_010657782_1] and fabA [WP_010657784_1] and fabZ [WP_010659985_1] and WP_012090839.1 and WP_012090986.1

47. Fatty acid biosynthesis (n-C16:0)
   Acetoacetyl-ACP + 20 H+ + 6 Malonyl-[acyl-carrier protein] + 14 NADPH -> 6 Acyl carrier protein + 6 CO2 + 7 H2O + 14 NADP+ + Palmitoyl-ACP (n-C16:0ACP)  (cytosol)
   Genes: (fabI [WP_010657782_1] and fabA [WP_010657784_1] and fabF [WP_010658390_1] and WP_012090839.1) or (fabI [WP_010657782_1] and fabA [WP_010657784_1] and WP_012090839.1 and WP_012090986.1) or (fabI [WP_010657782_1] and fabF [WP_010658390_1] and fabZ [WP_010659985_1] and WP_012090839.1) or (fabI [WP_010657782_1] and fabZ [WP_010659985_1] and WP_012090839.1 and WP_012090986.1) or (IR196_RS10300 [WP_010657966_1] and fabI [WP_010658356_1] and fabZ [WP_010659985_1] and IR196_RS14405 [WP_010661218_1])

48. Fatty acid biosynthesis (n-C16:1)
   Acetoacetyl-ACP + 19 H+ + 6 Malonyl-[acyl-carrier protein] + 13 NADPH -> 6 Acyl carrier protein + 6 CO2 + 7 H2O + Cis-hexadec-9-enoyl-[acyl-carrier protein] (n-C16:1) + 13 NADP+  (cytosol)
   Genes: fabI [WP_010657782_1] and fabA [WP_010657784_1] and fabZ [WP_010659985_1] and WP_012090839.1 and WP_012090986.1

49. Fatty acid biosynthesis (n-C18:1)
   Acetoacetyl-ACP + 22 H+ + 7 Malonyl-[acyl-carrier protein] + 15 NADPH -> 7 Acyl carrier protein + 7 CO2 + 8 H2O + 15 NADP+ + Cis-octadec-11-enoyl-[acyl-carrier protein] (n-C18:1)  (cytosol)
   Genes: (IR196_RS10300 [WP_010657966_1] and fabI [WP_010658356_1] and fabZ [WP_010659985_1] and IR196_RS14405 [WP_010661218_1]) or (fabI [WP_010657782_1] and fabA [WP_010657784_1] and fabF [WP_010658390_1] and fabZ [WP_010659985_1] and WP_012090839.1 and WP_012090986.1)

50. 3-hydroxy-myristoyl-ACP synthesis
   Dodecanoyl-ACP (n-C12:0ACP) + 2 H+ + Malonyl-[acyl-carrier protein] + NADPH -> (R)-3-Hydroxytetradecanoyl-[acyl-carrier protein] + Acyl carrier protein + CO2 + NADP+  (cytosol)
   Genes: (fabF [WP_010658390_1] and WP_012090839.1) or (WP_012090839.1 and WP_012090986.1)

51. Beta-ketoacyl-ACP synthase (2), EC 2.3.1.180
   Acetyl-CoA + H+ + Malonyl-[acyl-carrier protein] -> Acetoacetyl-ACP + CO2 + CoA  (cytosol)
   Genes: fabF [WP_010658390_1] or IR196_RS13645 [WP_010661101_1]

52. Malonyl-ACP decarboxylase, EC 4.1.1.87
   H+ + Malonyl-[acyl-carrier protein] -> Acetyl-ACP + CO2  (cytosol)
   Genes: fabF [WP_010658390_1] or IR196_RS13645 [WP_010661101_1] or WP_012090986.1

53. Acetyl-CoA C-acyltransferase (decanoyl-CoA) (r), EC 2.3.1.9
   3-Oxododecanoyl-CoA + CoA -> Acetyl-CoA + Decanoyl-CoA (n-C10:0CoA)  (cytosol)
   Genes: WP_012093366.1

54. 3-hydroxyacyl-CoA dehydrogenase (3-oxododecanoyl-CoA), EC 1.1.1.35
   3-Oxododecanoyl-CoA + H+ + NADH <-> (S)-3-Hydroxydodecanoyl-CoA + NAD+  (cytosol)
   Genes: WP_011983006.1 or WP_040129078.1

55. 3-hydroxyacyl-CoA dehydrogenase (3-oxododecanoyl-CoA), EC 1.1.1.35
   (S)-3-Hydroxydodecanoyl-CoA + NAD+ -> 3-Oxododecanoyl-CoA + H+ + NADH  (cytosol)
   Genes: WP_011983006.1 or WP_012092551.1

56. 3-hydroxyacyl-CoA dehydrogenase (3-oxooctadecanoyl-CoA), peroxisomal, EC 1.1.1.35
   3-Oxooctadecanoyl-CoA + H+ + NADH <-> (S)-3-Hydroxyoctadecanoyl-CoA + NAD+  (cytosol)
   Genes: WP_011983006.1 or WP_040129078.1

57. 3-hydroxyacyl-CoA dehydrogenase (3-oxooctadecanoyl-CoA), EC 1.1.1.35
   (S)-3-Hydroxyoctadecanoyl-CoA + NAD+ -> 3-Oxooctadecanoyl-CoA + H+ + NADH  (cytosol)
   Genes: WP_011983006.1

Genes: WP_012091279.1, WP_012093093.1, WP_012093366.1, WP_010657619.1, accC, WP_012091042.1, WP_012092148.1, WP_012090804.1, WP_012091853.1, WP_012092549.1, WP_012093353.1, fabF, IR196_RS13645, WP_011982569.1, WP_012090986.1, IR196_RS12240, fabI, fabA, WP_012090839.1, fabZ, IR196_RS10300, IR196_RS14405, WP_011983006.1, WP_012093352.1, IR196_RS22715, WP_012093355.1, WP_040129078.1, WP_012092551.1, WP_012092550.1, WP_012090838.1

Subsystem: Membrane Lipid Metabolism